One subsystem of Path2Models BMID000000142749, a genome-scale metabolic model of Aciduliprofundum sp. (strain MAR08-339): 5 reactions and 12 genes.
The model assigns no subsystems; reactions are grouped by the KEGG pathway of their KEGG reaction, so a group may be only a fragment of its pathway. Arrows are two-way because the pipeline did not curate directions.

reaction | equation | compartment | EC | gene rule | PMID
acetyl-CoA:acetoacetyl-CoA C-acetyltransferase (thioester-hydrolysing, carboxymethyl-forming) | H(+) + CoA + (3S)-3-hydroxy-3-methylglutaryl-CoA(5-) ⇌ acetoacetyl-CoA(4-) + H2O + acetyl-CoA(4-) | intracellular | 2.3.3.10, 4.1.3.5 | ACIM339_RS03480 [AciM339_0718] | -
Acetyl-CoA:acetyl-CoA C-acetyltransferase | CoA + acetoacetyl-CoA(4-) ⇌ 2 acetyl-CoA(4-) | intracellular | 2.3.1.16, 2.3.1.9 | ACIM339_RS03475 [AciM339_0717] | -
pyruvate:ferredoxin 2-oxidoreductase (CoA-acetylating) | H(+) + CO(2) + reduced ferredoxin + acetyl-CoA(4-) ⇌ CoA + oxidized ferredoxin + pyruvate | intracellular | 1.2.7.-, 1.2.7.1 | porB [AciM339_0763] or porA [AciM339_0764] or ACIM339_RS03705 [AciM339_0765] or ACIM339_RS03710 [AciM339_0766] or ACIM339_RS05175 [AciM339_1066] or ACIM339_RS05180 [AciM339_1067] or porA [AciM339_1068] or ACIM339_RS05190 [AciM339_1069] or ACIM339_RS02635 [AciM339_0547] or hypD [AciM339_0879] | -
Acetyl-CoA:formate C-acetyltransferase | CoA + pyruvate ⇌ acetyl-CoA(4-) + formate | intracellular | 1.97.1.4, 2.3.1.54 | hypD [AciM339_0879] or ACIM339_RS02635 [AciM339_0547] or porB [AciM339_0763] or porA [AciM339_0764] or ACIM339_RS03705 [AciM339_0765] or ACIM339_RS03710 [AciM339_0766] or ACIM339_RS05175 [AciM339_1066] or ACIM339_RS05180 [AciM339_1067] or porA [AciM339_1068] or ACIM339_RS05190 [AciM339_1069] | -
Succinate:ubiquinone oxidoreductase | succinate(2-) + Ubiquinone ⇌ Ubiquinol + fumarate(2-) | intracellular | 1.3.5.1 | ACIM339_RS05540 [AciM339_1140] | -

Subsystem: Butanoate metabolism